Methane metabolism in Lactobacillus hominis DSM 23910 = CRBIP 24.179
Subsystem of 872328.3 (emmamglass/ProbioticsAndWomensHealth), a genome-scale metabolic model of Lactobacillus hominis DSM 23910 = CRBIP 24.179. It holds 6 reactions and 5 genes.
The model file names no subsystems; reactions are grouped by the subsystem or pathway that their identifiers have in BiGG, VMH, KEGG or MetaCyc, so a group may be only a fragment of its pathway.
The model names genes by KEGG entries, such as lpw:LpgJCM5343_10880. These are probably homologs, not this organism's own genes.

- ATP + D-fructose-6-phosphate <-> ADP + H+ + D-fructose-1,6-bisphosphate in the cytosol. Phosphofructokinase (EC 2.7.1.11), encoded by lpw:LpgJCM5343_10880.
- Glycerone-phosphate + Glyceraldehyde3-phosphate <-> D-fructose-1,6-bisphosphate in the cytosol. Fructose-Bisphosphate Aldolase, Putative (EC 4.1.2.13), encoded by lga:LGAS_0467.
- 7,8-didemethyl-8-hydroxy-5-deazariboflavin + lactyl-(2)-diphospho-(5')-guanosine -> 10-[(2S,3S,4R)-5-{[(1S)-1-carboxylatoethyl phosphonato]oxy}-2,3,4-trihydroxypentyl]-8-hydroxy- 2,4-dioxo-2H,3H,4H,10H-pyrimido[4,5-b]quinolin-3-ide + H+ + GMP in the cytosol. (2S)-Lactyl-2-Diphospho-5'-Guanosine:7,8-Didemethyl-8-Hydroxy-5-Deazariboflavin Lactylphosphotransferase (EC 2.7.8.28), encoded by gah:GAH_01892.
- 10-[(2S,3S,4R)-5-{[(1S)-1-carboxylatoethyl phosphonato]oxy}-2,3,4-trihydroxypentyl]-8-hydroxy- 2,4-dioxo-2H,3H,4H,10H-pyrimido[4,5-b]quinolin-3-ide + L-Glutamate + GTP -> Coenzyme F420-1 + Phosphate + GDP + H+ in the cytosol. L-glutamate:coenzyme F420-0 ligase (GDP-forming) (EC 6.3.2.31), encoded by lcr:LCRIS_01036.
- Coenzyme F420-1 + L-Glutamate + GTP -> Coenzyme F420 + Phosphate + GDP + H+ in the cytosol. L-glutamate:coenzyme F420-1 ligase (GDP-forming) (EC 6.3.2.34), encoded by lcr:LCRIS_01036.
- S-Formylglutathione + H2O <-> GSH + Formate + H+ in the cytosol. S-FORMYLGLUTATHIONE-HYDROLASE-RXN (EC 3.1.2.12), encoded by pur:AOC03_04065.

Genes: lpw:LpgJCM5343_10880, lga:LGAS_0467, lcr:LCRIS_01036, gah:GAH_01892, pur:AOC03_04065